# Caprolactam degradation - Thauera humireducens SgZ-1
KEGG pathway thu00930
Organism: Thauera humireducens SgZ-1 (Prokaryotes > Bacteria > Betaproteobacteria > Thauera)
Projected from a reference pathway through KEGG orthologs, so not all of it need apply to this organism.
Class: Metabolism > Xenobiotics biodegradation and metabolism

Reactions:
- 5-Carboxy-2-pentenoyl-CoA => (3S)-3-Hydroxyadipyl-CoA. 5-Carboxy-2-pentenoyl-CoA + H2O <=> (3S)-3-Hydroxyadipyl-CoA (R06942, EC 4.2.1.17). Catalysed by enoyl-CoA hydratase: AC731_008815, AC731_017945; 3-hydroxyacyl-CoA dehydrogenase / enoyl-CoA hydratase / 3-hydroxybutyryl-CoA epimerase: AC731_008120, AC731_017405.
- (3S)-3-Hydroxyadipyl-CoA => 3-Oxoadipyl-CoA. (3S)-3-Hydroxyadipyl-CoA + NAD+ <=> 3-Oxoadipyl-CoA + NADH + H+ (R06941, EC 1.1.1.35). Catalysed by 3-hydroxyacyl-CoA dehydrogenase / enoyl-CoA hydratase / 3-hydroxybutyryl-CoA epimerase: AC731_008120, AC731_017405.
